Cardiolipin Biosynthesis CL(a-13:0/i-12:0/a-13:0/i-17:0)[rac] (SMP0430310)

Organism: Mus musculus
Category: Metabolite Pathway / Metabolic

Reactions among these elements
1. Dihydroxyacetone phosphate + NADH => Glycerol 3-phosphate + NAD; catalyst: Glycerol-3-phosphate dehydrogenase [NAD(+)], cytoplasmic (Gpd1)
2. Anteisotridecanoyl-CoA + Glycerol 3-phosphate => Coenzyme A + LysoPA(a-13:0/0:0); catalyst: Glycerol-3-phosphate acyltransferase
3. LysoPA(a-13:0/0:0) + Isododecanoyl-CoA => PA(a-13:0/i-12:0) + Coenzyme A; catalyst: 1-Acyl-sn-glycerol-3-phosphate acyltransferase epsilon
4. Cytidine triphosphate + PA(a-13:0/i-12:0) => Pyrophosphate + CDP-DG(a-13:0/i-12:0); catalyst: Phosphatidate cytidylyltransferase 2
5. CDP-DG(a-13:0/i-12:0) + Glycerol 3-phosphate => PGP(a-13:0/i-12:0) + Cytidine monophosphate; catalyst: CDP-diacylglycerol--glycerol-3-phosphate 3-phosphatidyltransferase, mitochondrial

Proteins
Glycerol-3-phosphate dehydrogenase [NAD(+)], cytoplasmic (Gpd1, P13707); 1-Acyl-sn-glycerol-3-phosphate acyltransferase epsilon (Agpat5, Q9D1E8); Phosphatidate cytidylyltransferase 2 (Cds2, Q99L43); CDP-diacylglycerol--glycerol-3-phosphate 3-phosphatidyltransferase, mitochondrial (Pgs1, Q8BHF7); Phosphatidylglycerophosphatase and protein-tyrosine phosphatase 1 (Ptpmt1, Q66GT5)

Metabolites
Anteisotridecanoyl-CoA; CDP-DG(a-13:0/i-12:0); CDP-DG(a-13:0/i-17:0); Cytidine monophosphate; Cytidine triphosphate; Dihydroxyacetone phosphate; Glycerol 3-phosphate; Isododecanoyl-CoA; LysoPA(a-13:0/0:0); NAD; NADH; PA(a-13:0/i-12:0); PG(16:0/16:0); PGP(a-13:0/i-12:0)

Description
Cardiolipin (CL) is an important component of the inner mitochondrial membrane where it constitutes about 20% of the total lipid composition. It is essential for the optimal function of numerous enzymes that are involved in mitochondrial energy metabolism (Wikipedia). Cardiolipin biosynthesis occurs mainly in the mitochondria, but there also exists an alternative synthesis route for CDP-diacylglycerol that takes place in the endoplasmic reticulum. This second route may supplement this pathway. All membrane-localized enzymes are coloured dark green in the image. First, dihydroxyacetone phosphate (or glycerone phosphate) from glycolysis is used by the cytosolic enzyme glycerol-3-phosphate dehydrogenase [NAD(+)] to synthesize sn-glycerol 3-phosphate. Second, the mitochondrial outer membrane enzyme glycerol-3-phosphate acyltransferase esterifies an acyl-group to the sn-1 position of sn-glycerol 3-phosphate to form 1-acyl-sn-glycerol 3-phosphate (lysophosphatidic acid or LPA). Third, the enzyme 1-acyl-sn-glycerol-3-phosphate acyltransferase converts LPA into phosphatidic acid (PA or 1,2-diacyl-sn-glycerol 3-phosphate) by esterifying an acyl-group to the sn-2 position of the glycerol backbone. PA is then transferred to the inner mitochondrial membrane to continue cardiolipin synthesis. Fourth, magnesium-dependent phosphatidate cytidylyltransferase catalyzes the conversion of PA into CDP-diacylglycerol. Fifth, CDP-diacylglycerol--glycerol-3-phosphate 3-phosphatidyltransferase synthesizes phosphatidylglycerophosphate (PGP). Sixth, phosphatidylglycerophosphatase and protein-tyrosine phosphatase dephosphorylates PGP to form phosphatidylglycerol (PG). Last, cardiolipin synthase catalyzes the synthesis of cardiolipin by transferring a phosphatidyl group from a second CDP-diacylglycerol to PG. It requires a divalent metal cation cofactor.

References
PMID 3027100, PMID 3755721, PMID 3015943, PMID 1721057, PMID 16682971, PMID 16141072